glycolysis in Arabidopsis thaliana
Subsystem of Arnold2014_M_Cntl (HAHerrmann/FluxSamplingCol0Fum2), a genome-scale metabolic model of Arabidopsis thaliana. It holds 8 reactions and 28 genes.

reaction | equation | compartment | EC | gene rule | PMID
GAPDH3_c: GAP dehydrogenase | H2O, water + NADP+ + Glyceraldehyde 3-phosphate -> H+, proton + 3-Phosphoglycerate + NADPH | cytosol | 1.2.1.9 | ALDH11A3 [AT2G24270] | -
PyrK_c: Pyr kinase | ADP + Phosphoenolpyruvate + H+, proton -> ATP + Pyruvate | cytosol | 2.7.1.40 | 4*(AT3G04050 or AT5G08570 or AT3G25960 or AT2G36580 or AT3G55650 or AT3G55810 or AT5G63680 or AT3G52990) | -
F6PK1_c: 6-Phosphofructokinase | ATP + Fructose 6-phosphate -> ADP + H+, proton + Fructose 1,6-bisphosphate | cytosol | 2.7.1.11 | PFK1 [AT4G29220] or PFK2 [AT5G47810] or PFK3 [AT4G26270] or PFK6 [AT4G32840] or PFK7 [AT5G56630] | -
F6PK1_h: 6-Phosphofructokinase | Fructose 6-phosphate + ATP -> H+, proton + Fructose 1,6-bisphosphate + ADP | chloroplast | 2.7.1.11 | PFK4 [AT5G61580] or PFK5 [AT2G22480] | -
GAPDH2_h: GAP dehydrogenase | Orthophosphate + Glyceraldehyde 3-phosphate + NAD+ <-> NADH + H+, proton + 3-Phospho-D-glyceroyl phosphate | chloroplast | 1.2.1.12 | 4*(GAPCP-1 [AT1G79530] or GAPCP-2 [AT1G16300]) | -
PyrK_h: Pyr kinase | H+, proton + ADP + Phosphoenolpyruvate -> ATP + Pyruvate | chloroplast | 2.7.1.40 | 4*(PKP-ALPHA [AT3G22960]) and 4*(PKP-BETA1 [AT5G52920] or PKp3 [AT1G32440]) | -
PGAM_h: PGA mutase | 3-Phosphoglycerate <-> 2-Phosphoglycerate | chloroplast | 5.4.2.1 | AT1G22170 or PGM [AT1G78050] or iPGAM1 [AT1G09780] | -
Enol_h: Enolase | 2-Phosphoglycerate <-> H2O, water + Phosphoenolpyruvate | chloroplast | 4.2.1.11 | 2*(ENO1 [AT1G74030] or LOS2 [AT2G36530]) | -

Genes: ALDH11A3, PFK1, PFK2, PFK3, PFK6, PFK7, PFK4, PFK5, 4*, GAPCP-1, GAPCP-2, AT1G22170, PGM, iPGAM1, 2*, ENO1, LOS2, AT3G04050, AT5G08570, AT3G25960, AT2G36580, AT3G55650, AT3G55810, AT5G63680, AT3G52990, PKP-ALPHA, PKP-BETA1, PKp3